Histidine Metabolism in an organism or community that the file does not name
Subsystem of modelTryMod (ZenglerLab/Thauera), a genome-scale metabolic model of an organism or community that the file does not name. It holds 11 reactions and 11 genes.

1. Imidazoleglycerol-phosphate dehydratase, EC 4.2.1.19
   D-erythro-1-(Imidazol-4-yl)glycerol 3-phosphate -> H2O + 3-(Imidazol-4-yl)-2-oxopropyl phosphate  (cytosol)
   Genes: TMZ1T_RS04430

2. Histidinol-phosphate transaminase, EC 2.6.1.9
   L-Glutamate + 3-(Imidazol-4-yl)-2-oxopropyl phosphate -> 2-Oxoglutarate + L-Histidinol phosphate  (cytosol)
   Genes: TMZ1T_RS18100

3. Histidinol-phosphatase, EC 3.1.3.15
   L-Histidinol phosphate + H2O -> Phosphate + L-Histidinol  (cytosol)
   Genes: TMZ1T_RS04430

4. Histidinol dehydrogenase, EC 1.1.1.23
   2 NAD+ + H2O + L-Histidinol -> 3 H+ + L-Histidine + 2 NADH  (cytosol)
   Genes: TMZ1T_RS04400

5. Histidyl-tRNA synthetase, EC 6.1.1.21
   ATP + L-Histidine + TRNA(His) -> Diphosphate + AMP + L-Histidyl-tRNA(His)  (cytosol)
   Genes: TMZ1T_RS16375

6. Phosphoribosylpyrophosphate synthetase, EC 2.7.6.1
   Alpha-D-Ribose 5-phosphate + ATP <-> H+ + 5-Phospho-alpha-D-ribose 1-diphosphate + AMP  (cytosol)
   Genes: (TMZ1T_RS02980) or (TMZ1T_RS17555)

7. ATP phosphoribosyltransferase, EC 2.4.2.17
   ATP + 5-Phospho-alpha-D-ribose 1-diphosphate -> 1-(5-Phosphoribosyl)-ATP + Diphosphate  (cytosol)
   Genes: TMZ1T_RS04395

8. Phosphoribosyl-ATP pyrophosphatase, EC 3.6.1.31
   1-(5-Phosphoribosyl)-ATP + H2O -> 1-(5-Phosphoribosyl)-AMP + H+ + Diphosphate  (cytosol)
   Genes: (TMZ1T_RS04450) or (TMZ1T_RS04455)

9. Phosphoribosyl-AMP cyclohydrolase, EC 3.5.4.19
   1-(5-Phosphoribosyl)-AMP + H2O -> 1-(5-Phosphoribosyl)-5-[(5-phosphoribosylamino)methylideneamino]imidazole-4-carboxamide  (cytosol)
   Genes: (TMZ1T_RS04450) or (TMZ1T_RS04455)

10. 1-(5-phosphoribosyl)-5-[(5-phosphoribosylamino)methylideneamino)imidazole-4-carboxamide isomerase, EC 5.3.1.16
   1-(5-Phosphoribosyl)-5-[(5-phosphoribosylamino)methylideneamino]imidazole-4-carboxamide <-> 5-[(5-phospho-1-deoxyribulos-1-ylamino)methylideneamino]-1-(5-phosphoribosyl)imidazole-4-carboxamide  (cytosol)
   Genes: TMZ1T_RS04440

11. FORAMD, EC 3.5.1.49
   H2O + Formamide -> Ammonium + Formate  (cytosol)
   Genes: TMZ1T_RS01110